YL45 (AGStecher/OMM12-Resource): succinate to chytochrome c oxidase via cytochrome c6
Organism: Turicimonas muris
6 reactions and 6 genes.

1. fumarate reductase, EC 1.3.5.1
   Fumarate + Menaquinol 8 => Succinate + Menaquinone 8  (cytosol)
   Genes: (QQQ96043_1 or QQQ96053_1 or QQQ97415_1 or QQQ97450_1 or QQQ97553_1) and QQQ96861_1

2. fumarate reductase complex (i.e. FRD, involved in anaerobic respiration, repressed in aerobic respiration), EC 1.3.5.1
   Succinate + Ubiquinone-8 => Fumarate + Ubiquinol-8  (cytosol)
   Genes: QQQ96861_1

3. fumarate reductase, EC 1.3.5.1
   Fumarate + 2-Demethylmenaquinol 8 => Succinate + 2-Demethylmenaquinone 8  (cytosol)
   Genes: (QQQ96043_1 or QQQ96053_1 or QQQ97415_1 or QQQ97450_1 or QQQ97553_1) and QQQ96861_1

4. Succinic dehydrogenase, EC 1.3.5.1
   Succinate + Ubiquinone-6 => Fumarate + Ubiquinol-6  (cytosol)
   Genes: QQQ96861_1

5. succinate dehydrogenase (menaquinol 7:0 proton), EC 1.3.5.1
   Fumarate [cytosol] + mql7 [extracellular space] <=> Succinate [cytosol] + Menaquinone 7 [extracellular space]
   Genes: (QQQ96043_1 or QQQ96053_1 or QQQ97415_1 or QQQ97450_1 or QQQ97553_1) and QQQ96861_1

6. succinate dehydrogenase (methylmenaquinol 7: 0proton), EC 1.3.5.1
   Fumarate [cytosol] + methymenaquinol 7 [extracellular space] => Succinate [cytosol] + methylmenaquinone 7 [extracellular space]
   Genes: (QQQ96043_1 or QQQ96053_1 or QQQ97415_1 or QQQ97450_1 or QQQ97553_1) and QQQ96861_1

Genes: QQQ96043_1, QQQ96053_1, QQQ97415_1, QQQ97450_1, QQQ97553_1, QQQ96861_1